One subsystem of ML_bin_33_pep (JianfengLiu1/Biohydrogen_GEMs_iMeta), a genome-scale metabolic model of an organism or community that the file does not name: 5 reactions and 5 genes.
The model file names no subsystems; reactions are grouped by the subsystem or pathway that their identifiers have in BiGG, VMH, KEGG or MetaCyc, so a group may be only a fragment of its pathway.

1. Alpha-glucuronidase, de-branching xylan
   H2O + Xylan (4 backbone units, 1 glcur side chain) <-> D-Glucuronate + Xylotetraose  (cytosol)
   Genes: ML_bin_33_GM000578
   MetaNetX MNXR100232

2. Exo-xylosidase
   3 H2O + Xylotetraose <-> 4 D-Xylose  (cytosol)
   Genes: ML_bin_33_GM000803 or ML_bin_33_GM001636
   MetaNetX MNXR105258

3. Exo-xylosidase
   2 H2O + Xylotriose <-> 3 D-Xylose  (cytosol)
   Genes: ML_bin_33_GM000803 or ML_bin_33_GM001636
   MetaNetX MNXR105259

4. Exo-xylosidase
   H2O + Xylobiose <-> 2 D-Xylose  (cytosol)
   Genes: ML_bin_33_GM000803 or ML_bin_33_GM001636
   MetaNetX MNXR105260

5. Xylanase (endo-acting) (extracellular)
   H2O + Xylan (8 backbone units, 2 glcur side chain) -> 2 Xylan (4 backbone units, 1 glcur side chain)  (extracellular space)
   Genes: ML_bin_33_GM000229 or ML_bin_33_GM000559
   MetaNetX MNXR105269

Subsystem: Xylan Metabolism